Pathway: Teichoic acid biosynthesis - Bacillus cereus Q1
KEGG pathway bcq00552
Organism: Bacillus cereus Q1 (Prokaryotes > Bacteria > Bacilli > Bacillus)
Derived from the reference map by orthology, which does not show that the pathway is active here.
Class: Metabolism > Glycan biosynthesis and metabolism

Teichoic acids (TAs) are a class of cell surface glycopolymers found in the cell wall of Gram-positive bacteria. They are anionic polymers consisting of glycerol phosphate (GroP) or ribitol phosphate (RboP) repeat units linked by phosphodiester bonds. There are two types of teichoic acids: wall teichoic acid (WTA), which is attached to peptidoglycan by a disaccharide linkage unit, and lipoteichoic acid (LTA), which is attached to the plasma membrane by the Glc-DAG anchor. The repat units of both WTA and LTA may further be modified by glycosyl residues and/or D-alanine esters, generating structural variations.

Reactions
- di-trans,poly-cis-Undecaprenyl diphosphate => di-trans,poly-cis-Undecaprenyl phosphate. di-trans,poly-cis-Undecaprenyl diphosphate + H2O <=> di-trans,poly-cis-Undecaprenyl phosphate + Orthophosphate (R05627, EC 3.6.1.27). Catalysed by undecaprenyl-diphosphatase: bacA (BCQ_0750), bacA (BCQ_1458), bacA (BCQ_2561); undecaprenyl-diphosphatase: bcrC (BCQ_2513), bcrC (BCQ_2577).
- D-Alanine + (DAG)1 (Glc)2 (GlcNAc)1 (Gro)2 (*)1 (P)2 => (Ala)1 (DAG)1 (Glc)2 (GlcNAc)1 (Gro)2 (*)1 (P)2. ATP + D-Alanine + G13185 <=> AMP + Diphosphate + G13186 (R12812, EC 6.1.1.13). Catalysed by D-alanine--poly(phosphoribitol) ligase subunit 1: dltA (BCQ_1445); membrane protein involved in D-alanine export: dltB (BCQ_1444); D-alanine transfer protein: dltD (BCQ_1442), dltD (BCQ_2683); D-alanine--poly(phosphoribitol) ligase subunit 2: dltC (BCQ_1443).
- D-Alanine + (DAG)1 (Gal)2 (Glc)1 (Gro)2 (*)1 (P)2 => (Ala)1 (DAG)1 (Gal)2 (Glc)1 (Gro)2 (*)1 (P)2. ATP + D-Alanine + G13192 <=> AMP + Diphosphate + G13193 (R12904, EC 6.1.1.13). Catalysed by D-alanine--poly(phosphoribitol) ligase subunit 1: dltA; membrane protein involved in D-alanine export: dltB; D-alanine transfer protein: dltD; D-alanine--poly(phosphoribitol) ligase subunit 2: dltC.
- UDP-N-acetyl-D-glucosamine + di-trans,poly-cis-Undecaprenyl phosphate => N-Acetyl-alpha-D-glucosaminyl-diphospho-ditrans,octacis-undecaprenol. UDP-N-acetyl-D-glucosamine + di-trans,poly-cis-Undecaprenyl phosphate <=> N-Acetyl-alpha-D-glucosaminyl-diphospho-ditrans,octacis-undecaprenol + UMP (R12859, EC 2.7.8.33). Catalysed by UDP-GlcNAc:undecaprenyl-phosphate/decaprenyl-phosphate GlcNAc-1-phosphate transferase: BCQ_5024.
- N-Acetyl-alpha-D-glucosaminyl-diphospho-ditrans,octacis-undecaprenol + UDP-N-acetyl-D-mannosamine => N-Acetyl-beta-D-mannosaminyl-(1->4)-N-acetyl-alpha-D-glucosaminyl-diphospho-ditrans,octacis-undecaprenol. UDP-N-acetyl-D-mannosamine + N-Acetyl-alpha-D-glucosaminyl-diphospho-ditrans,octacis-undecaprenol <=> N-Acetyl-beta-D-mannosaminyl-(1->4)-N-acetyl-alpha-D-glucosaminyl-diphospho-ditrans,octacis-undecaprenol + UDP (R06129, EC 2.4.1.187). Catalysed by N-acetylglucosaminyldiphosphoundecaprenol N-acetyl-beta-D-mannosaminyltransferase: BCQ_2704, tarA (BCQ_5260).
- D-Alanine + alpha-Glycosylated WTA => (Ala)1 (Glc)1 (GlcNAc)1 (Gro)2 (ManNAc)1 (*)1 (P)2 (PP-Und)1. ATP + D-Alanine + alpha-Glycosylated WTA <=> AMP + Diphosphate + G13180 (R12863, EC 6.1.1.13). Catalysed by D-alanine--poly(phosphoribitol) ligase subunit 1: dltA; membrane protein involved in D-alanine export: dltB; D-alanine transfer protein: dltD; D-alanine--poly(phosphoribitol) ligase subunit 2: dltC.
- D-Alanine + beta-Glycosylated WTA => (Ala)1 (Glc)1 (GlcNAc)1 (Gro)1 (ManNAc)1 (Rib-ol)2 (*)1 (P)3 (PP-Und)1. ATP + D-Alanine + beta-Glycosylated WTA <=> AMP + Diphosphate + G13171 (R12867, EC 6.1.1.13). Catalysed by D-alanine--poly(phosphoribitol) ligase subunit 1: dltA; membrane protein involved in D-alanine export: dltB; D-alanine transfer protein: dltD; D-alanine--poly(phosphoribitol) ligase subunit 2: dltC.
- D-Alanine + alpha-O-GlcNAcylated WTA => (Ala)1 (GlcNAc)2 (Gro)2 (ManNAc)1 (Rib-ol)1 (*)1 (P)3 (PP-Und)1. ATP + D-Alanine + alpha-O-GlcNAcylated WTA <=> AMP + Diphosphate + G13175 (R12871, EC 6.1.1.13). Catalysed by D-alanine--poly(phosphoribitol) ligase subunit 1: dltA; membrane protein involved in D-alanine export: dltB; D-alanine transfer protein: dltD; D-alanine--poly(phosphoribitol) ligase subunit 2: dltC.
- D-Alanine + beta-O-GlcNAcylated WTA => (Ala)1 (GlcNAc)2 (Gro)2 (ManNAc)1 (Rib-ol)1 (*)1 (P)3 (PP-Und)1. ATP + D-Alanine + beta-O-GlcNAcylated WTA <=> AMP + Diphosphate + G13177 (R12873, EC 6.1.1.13). Catalysed by D-alanine--poly(phosphoribitol) ligase subunit 1: dltA; membrane protein involved in D-alanine export: dltB; D-alanine transfer protein: dltD; D-alanine--poly(phosphoribitol) ligase subunit 2: dltC.
- D-Alanine + (GlcNAc)2 (Gro)2 (ManNAc)1 (Rib-ol)1 (*)1 (P)3 (PP-Und)1 => (Ala)1 (GlcNAc)2 (Gro)2 (ManNAc)1 (Rib-ol)1 (*)1 (P)3 (PP-Und)1. ATP + D-Alanine + G13178 <=> AMP + Diphosphate + G13179 (R12875, EC 6.1.1.13). Catalysed by D-alanine--poly(phosphoribitol) ligase subunit 1: dltA; membrane protein involved in D-alanine export: dltB; D-alanine transfer protein: dltD; D-alanine--poly(phosphoribitol) ligase subunit 2: dltC.
- UDP-D-glucose + 1,2-Diacyl-sn-glycerol => beta-Glc-DAG. UDP-D-glucose + 1,2-Diacyl-sn-glycerol <=> UDP + beta-Glc-DAG (R12898, EC 2.4.1.315). Catalysed by processive 1,2-diacylglycerol beta-glucosyltransferase: ugtP (BCQ_0539).
- UDP-D-glucose + beta-Glc-DAG => Glc2-DAG. UDP-D-glucose + beta-Glc-DAG <=> UDP + Glc2-DAG (R12899, EC 2.4.1.315). Catalysed by processive 1,2-diacylglycerol beta-glucosyltransferase: ugtP.
- Phosphatidylglycerol + Glc2-DAG => GroP-Glc2DAG. Phosphatidylglycerol + Glc2-DAG <=> 1,2-Diacyl-sn-glycerol + GroP-Glc2DAG (R12900, EC 2.7.8.20). Catalysed by lipoteichoic acid synthase: possible sulfatase (BCQ_1490), BCQ_2777, BCQ_3550, BCQ_5060.
- Phosphatidylglycerol + GroP-Glc2DAG => Polyglycerolphosphate lipoteichoic acid. n Phosphatidylglycerol + GroP-Glc2DAG <=> n 1,2-Diacyl-sn-glycerol + Polyglycerolphosphate lipoteichoic acid (R12901). Catalysed by lipoteichoic acid synthase: possible sulfatase, BCQ_2777, BCQ_3550, BCQ_5060.
- Phosphatidylglycerol + GroP-Gal-Glc-DAG => Polyglycerolphosphate lipoteichoic acid. n Phosphatidylglycerol + GroP-Gal-Glc-DAG <=> n 1,2-Diacyl-sn-glycerol + Polyglycerolphosphate lipoteichoic acid (R12813). Catalysed by lipoteichoic acid synthase: possible sulfatase, BCQ_2777, BCQ_3550, BCQ_5060.

Other genes on the map
- lytR (BCQ_0670): transcriptional regulator, LytR family [K01005; EC 2.7.8.-]
- BCQ_0872: transcription antiterminator, LytR family [K01005; EC 2.7.8.-]
- BCQ_1962: transcription antiterminator, LytR family [K01005; EC 2.7.8.-]
- BCQ_3382: transcription antiterminator, LytR family [K01005; EC 2.7.8.-]
- lytR (BCQ_5020): transcriptional regulator, LytR family [K01005; EC 2.7.8.-]
- lytR (BCQ_5104): transcription antiterminator LytR [K01005; EC 2.7.8.-]

Compounds on the reference map, across all species
UDP-N-acetyl-alpha-D-glucosamine; Choline; D-Alanine; CDP-choline; Phosphatidylglycerol; CDP-glycerol; Choline phosphate; 1,2-Diacyl-sn-glycerol; CDP-ribitol; di-trans,poly-cis-Undecaprenyl diphosphate; UDP-2-acetamido-4-dehydro-2,6-dideoxyglucose; di-trans,poly-cis-Undecaprenyl phosphate; N-Acetyl-beta-D-mannosaminyl-(1->4)-N-acetyl-alpha-D-glucosaminyl-diphospho-ditrans,octacis-undecaprenol; UDP-D-glucose; UDP-D-galactose; UDP-N-acetyl-D-glucosamine; UDP-N-acetyl-D-galactosamine; UDP-N-acetyl-D-mannosamine; beta-GlcNAc-P-undecaprenol; N-Acetyl-alpha-D-glucosaminyl-diphospho-ditrans,octacis-undecaprenol; 4-O-[(2R)-1-Glycerophospho]-N-acetyl-beta-D-mannosaminyl-(1->4)-N-acetyl-alpha-D-glucosaminyl-diphospho-ditrans,octacis-undecaprenol; PolyGroP-WTA; alpha-Glycosylated WTA; Und-PP-GlcNAc-ManNAc-GroP-RboP; PolyRboP-WTA; beta-Glycosylated WTA; (Ala)1 (Glc)1 (GlcNAc)1 (Gro)1 (ManNAc)1 (Rib-ol)2 (*)1 (P)3 (PP-Und)1; (GlcNAc)1 (Gro)2 (ManNAc)1 (P)2 (PP-Und)1; (GlcNAc)1 (Gro)2 (ManNAc)1 (Rib-ol)1 (*)1 (P)3 (PP-Und)1; alpha-O-GlcNAcylated WTA; (Ala)1 (GlcNAc)2 (Gro)2 (ManNAc)1 (Rib-ol)1 (*)1 (P)3 (PP-Und)1; beta-O-GlcNAcylated WTA; (Ala)1 (GlcNAc)2 (Gro)2 (ManNAc)1 (Rib-ol)1 (*)1 (P)3 (PP-Und)1; (GlcNAc)2 (Gro)2 (ManNAc)1 (Rib-ol)1 (*)1 (P)3 (PP-Und)1; (Ala)1 (GlcNAc)2 (Gro)2 (ManNAc)1 (Rib-ol)1 (*)1 (P)3 (PP-Und)1; (Ala)1 (Glc)1 (GlcNAc)1 (Gro)2 (ManNAc)1 (*)1 (P)2 (PP-Und)1; beta-Glc-DAG; Glc2-DAG; GroP-Glc2DAG; Polyglycerolphosphate lipoteichoic acid; (DAG)1 (Glc)2 (GlcNAc)1 (Gro)2 (*)1 (P)2; (Ala)1 (DAG)1 (Glc)2 (GlcNAc)1 (Gro)2 (*)1 (P)2; alpha-Glc-DAG; GalGlc-DAG; GroP-Gal-Glc-DAG; Polyglycerolphosphate lipoteichoic acid; Und-P-Gal; (DAG)1 (Gal)2 (Glc)1 (Gro)2 (*)1 (P)2; (Ala)1 (DAG)1 (Gal)2 (Glc)1 (Gro)2 (*)1 (P)2; UDP-AATGal; (FucNAc4N)1 (PP-Und)1; (FucNAc4N)1 (Glc)1 (PP-Und)1; (FucNAc4N)1 (Glc)1 (Rib-ol)1 (P)1 (PP-Und)1; (FucNAc4N)1 (GalNAc)1 (Glc)1 (Rib-ol)1 (P)1 (PP-Und)1; (FucNAc4N)1 (GalNAc)2 (Glc)1 (Rib-ol)1 (P)1 (PP-Und)1; (Cho)1 (FucNAc4N)1 (GalNAc)2 (Glc)1 (Rib-ol)1 (P)2 (PP-Und)1; (Cho)2 (FucNAc4N)1 (GalNAc)2 (Glc)1 (Rib-ol)1 (P)3 (PP-Und)1; (Cho)4 (FucNAc4N)2 (GalNAc)4 (Glc)2 (Rib-ol)2 (*)1 (P)6 (PP-Und)1; (Cho)4 (DAG)1 (FucNAc4N)2 (GalNAc)4 (Glc)3 (Rib-ol)2 (*)1 (P)6

Related pathways
- Glycerolipid metabolism; Terpenoid backbone biosynthesis
